Bacillus subtilis 46.1-3 (Dengtongchu/Genome-metabolic-model): Lipid Metabolism
Organism: Bacillus subtilis
5 reactions and 2 genes.
The model file names no subsystems; reactions are grouped by the subsystem or pathway that their identifiers have in BiGG, VMH, KEGG or MetaCyc, so a group may be only a fragment of its pathway.

reaction | equation | compartment | EC | gene rule | PMID
GPDDA1_1: Glycerophosphodiester phosphodiesterase (Glycerophosphocholine) | Sn-Glycero-3-phosphocholine + H2O → Choline + Glycerol 3-phosphate + H+ | extracellular space | - | NODE_3_length_177341_cov_106_216489_23 | -
GPDDA2_1: Glycerophosphodiester phosphodiesterase (Glycerophosphoethanolamine) | Glycerophosphoglycerol + H2O → Glycerol 3-phosphate + Glycerol + H+ | extracellular space | - | NODE_3_length_177341_cov_106_216489_23 | -
GPDDA3_1: Glycerophosphodiester phosphodiesterase (Glycerophosphoserine) | Glycerophosphoserine + H2O → Glycerol 3-phosphate + H+ + L-Serine | extracellular space | - | NODE_3_length_177341_cov_106_216489_23 | -
GPDDA4_1: Glycerophosphodiester phosphodiesterase (Glycerophosphoglycerol) | Glycerophosphoglycerol [extracellular space] + H2O [cytosol] → Glycerol 3-phosphate [cytosol] + Glycerol [cytosol] + H+ [cytosol] | several | - | NODE_3_length_177341_cov_106_216489_23 | -
NADDPp_1: NAD diphosphatase, peroxisomal | H2O + NAD+ ⇌ AMP + NMN + 2 H+ | cytosol | - | NODE_9_length_120054_cov_101_190613_27 | -

Genes: NODE_3_length_177341_cov_106_216489_23, NODE_9_length_120054_cov_101_190613_27